One subsystem of R_reduced_model_CF_WT_P4_Bio143 (LewisLabUCSD/iCHO3K), a genome-scale metabolic model of an organism or community that the file does not name: 11 reactions and 19 genes.

reaction | equation | compartment | EC | gene rule | PMID
3-hydroxypropionate dehydrogenase | NAD+ + 3-hydroxypropanoate -> H+ + NADH + malonate semialdehyde | mitochondrion | 1.1.1.59 | - | -
methylmalonate-semialdehyde dehydrogenase (malonic semialdehyde), mitochondrial | CoA + NAD+ + malonate semialdehyde -> acetyl-coa + NADH + co2 | mitochondrion | 1.2.1, 1.2.1.18, 1.2.1.27 | Aldh6a1 | -
2-Hydroxybutyrate:NAD+ oxidoreductase | NAD+ + 2 hydroxybutyrate c4h7o3 <-> H+ + NADH + 2-oxobutanoate | cytosol | 1.1.1.27 | Ldha or Ldhb or Uevld or Ldhd or LOC100770821 or LOC100751672 | -
Acetoacetyl-CoA:acetate CoA-transferase | atp c10h12n5o13p3 + CoA + acetoacetate -> amp c10h12n5o7p + diphosphate + acetoacetyl-coa | cytosol | 6.2.1.16 | Aacs | -
acetate-CoA ligase (ADP-forming) | atp c10h12n5o13p3 + CoA + propionate (n-c3:0) -> phosphate + adp c10h12n5o10p2 + propanoyl-coa | cytosol | 6.2.1.13 | Acss2 | -
2-methylcitrate synthase | h2o + oxaloacetate + propanoyl-coa -> H+ + CoA + 2-methylcitrate | cytosol | 2.3.3.5 | - | -
acetate-CoA ligase (AMP-forming) | CoA + atp c10h12n5o13p3 + propionate (n-c3:0) -> propanoyl-coa + amp c10h12n5o7p + diphosphate | mitochondrion | 6.2.1.17 | Acss1 or Acss3 | -
Propanoyl-CoA:FAD 2,3-oxidoreductase, mitochondrial | FAD + propanoyl-coa -> FADH2 + acryloyl-coa(4-) | mitochondrion | 1.3.8.7 | Acad8 or Acad9 or Acads or Acadsb | -
EC:1.2.7.2 | CoA + NAD+ + 2-oxobutanoate <-> NADH + co2 + propanoyl-coa | mitochondrion | - | Bckdha and Bckdhb and Dld and LOC100759869 | -
acetyl-CoA synthase (propionate) | atp c10h12n5o13p3 + CoA + propionate (n-c3:0) -> amp c10h12n5o7p + diphosphate + propanoyl-coa | cytosol | 6.2.1.17 | Aacs or Acss2 | -
Acetoacetate decarboxylation (irreversible), mitochondrial | H+ + acetoacetate -> co2 + Acetone | mitochondrion | 4.1.1.4 | - | -

Subsystem: PROPANOATE METABOLISM